beta-Alanine metabolism in Ignavibacterium album JCM 16511
Subsystem of KBase model GCF_000258405.1, a genome-scale metabolic model of Ignavibacterium album JCM 16511. It holds 3 reactions and 4 genes.
The model file names no subsystems; reactions are grouped by the subsystem or pathway that their identifiers have in BiGG, VMH, KEGG or MetaCyc, so a group may be only a fragment of its pathway.

- 3-Hydroxypropanoyl-CoA ⇌ H2O + Acrylyl-CoA in the cytosol. 3-Hydroxypropionyl-CoA hydro-lyase (EC 4.2.1.116, 4.2.1.17), encoded by IALB_RS07285 and IALB_RS11115.
- L-Aspartate + H+ → CO2 + beta-Alanine in the cytosol. L-aspartate 1-carboxy-lyase (beta-alanine-forming) (EC 4.1.1.11, 4.1.1.15), encoded by IALB_RS00290.
- ATP + beta-Alanine + Pantoate → PPi + AMP + 2 H+ + PAN in the cytosol. (R)-Pantoate:beta-alanine ligase (AMP-forming) (EC 6.3.2.1), encoded by IALB_RS00305.

Genes: IALB_RS07285, IALB_RS11115, IALB_RS00290, IALB_RS00305